Pathway: Nucleotide metabolism - Anaeromyxobacter sp. Fw109-5
KEGG pathway afw01232
Organism: Anaeromyxobacter sp. Fw109-5 (Prokaryotes > Bacteria > Myxococcota > Anaeromyxobacter)
Genes are placed on KEGG's reference pathway by orthology. The organism may not use every step.
Class: Pathway map

Guanine ribonucleotide biosynthesis, IMP => GDP,GTP (module M00050, complete in this genome)
1. IMP => Xanthosine 5'-phosphate. IMP + NAD+ + H2O <=> Xanthosine 5'-phosphate + NADH + H+ (R01130, EC 1.1.1.205). Catalysed by IMP dehydrogenase: Anae109_1524.
2. Xanthosine 5'-phosphate => GMP. ATP + Xanthosine 5'-phosphate + Ammonia <=> AMP + Diphosphate + GMP (R01230, EC 6.3.5.2). Catalysed by GMP synthase (glutamine-hydrolysing): Anae109_1525, Anae109_3672. Alternatively: ATP + Xanthosine 5'-phosphate + L-Glutamine + H2O <=> AMP + Diphosphate + GMP + L-Glutamate (R01231, EC 6.3.5.2). Catalysed by GMP synthase (glutamine-hydrolysing): Anae109_1525, Anae109_3672.
3. GMP <=> GDP. ATP + GMP <=> ADP + GDP (R00332, EC 2.7.4.8). Catalysed by guanylate kinase: Anae109_2573.
4. GDP <=> GTP. ATP + GDP <=> ADP + GTP (R00330, EC 2.7.4.6). Catalysed by nucleoside-diphosphate kinase: Anae109_2182.

Pyrimidine ribonucleotide biosynthesis, UMP => UDP/UTP,CDP/CTP (module M00052, complete in this genome)
1. UMP <=> UDP. ATP + UMP <=> ADP + UDP (R00158, EC 2.7.4.22). Catalysed by uridylate kinase: Anae109_0304.
2. UDP <=> UTP. ATP + UDP <=> ADP + UTP (R00156, EC 2.7.4.6). Catalysed by nucleoside-diphosphate kinase: Anae109_2182.
3. UTP => CTP. ATP + UTP + Ammonia <=> ADP + Orthophosphate + CTP (R00571, EC 6.3.4.2). Catalysed by CTP synthase: Anae109_4318. Alternatively: ATP + UTP + L-Glutamine + H2O <=> ADP + Orthophosphate + CTP + L-Glutamate (R00573, EC 6.3.4.2). Catalysed by CTP synthase: Anae109_4318.
4. CTP <=> CDP. ATP + CDP <=> ADP + CTP (R00570, EC 2.7.4.6). Catalysed by nucleoside-diphosphate kinase: Anae109_2182.

Adenine ribonucleotide biosynthesis, IMP => ADP,ATP (module M00049, complete in this genome)
1. IMP => N6-(1,2-Dicarboxyethyl)-AMP. GTP + IMP + L-Aspartate <=> GDP + Orthophosphate + N6-(1,2-Dicarboxyethyl)-AMP (R01135, EC 6.3.4.4). Catalysed by adenylosuccinate synthase: Anae109_2504.
2. N6-(1,2-Dicarboxyethyl)-AMP => AMP. N6-(1,2-Dicarboxyethyl)-AMP <=> Fumarate + AMP (R01083, EC 4.3.2.2). Catalysed by adenylosuccinate lyase: Anae109_1148.
3. AMP <=> ADP. ATP + AMP <=> 2 ADP (R00127, EC 2.7.4.3). Catalysed by adenylate kinase: Anae109_1932.
4. ADP <=> ATP. ATP + NDP <=> ADP + Nucleoside triphosphate (R00331, EC 2.7.4.6). Catalysed by nucleoside-diphosphate kinase: Anae109_2182.

Deoxyribonucleotide biosynthesis, ADP/GDP/CDP/UDP => dATP/dGTP/dCTP/dUTP (module M00053, partly present)
1. ADP => dADP. dADP + Thioredoxin disulfide + H2O <=> Thioredoxin + ADP (R02017, EC 1.17.4.1). Catalysed by ribonucleoside-diphosphate reductase alpha chain: Anae109_1384, Anae109_2198.
2. dADP <=> dATP. ATP + dADP <=> ADP + dATP (R01137, EC 2.7.4.6). Catalysed by nucleoside-diphosphate kinase: Anae109_2182.
3. New starting compound: GDP => dGDP. dGDP + Thioredoxin disulfide + H2O <=> GDP + Thioredoxin (R02019, EC 1.17.4.1). Catalysed by ribonucleoside-diphosphate reductase alpha chain: Anae109_1384, Anae109_2198.
4. dGDP <=> dGTP. ATP + dGDP <=> ADP + dGTP (R01857, EC 2.7.4.6). Catalysed by nucleoside-diphosphate kinase: Anae109_2182.
5. New starting compound: CDP => dCDP. dCDP + Thioredoxin disulfide + H2O <=> Thioredoxin + CDP (R02024, EC 1.17.4.1). Catalysed by ribonucleoside-diphosphate reductase alpha chain: Anae109_1384, Anae109_2198.
6. dCDP <=> dCTP. ATP + dCDP <=> ADP + dCTP (R02326, EC 2.7.4.6). Catalysed by nucleoside-diphosphate kinase: Anae109_2182.
7. New starting compound: UDP <=> dUDP. dUDP + Thioredoxin disulfide + H2O <=> Thioredoxin + UDP (R02018, EC 1.17.4.1). Catalysed by ribonucleoside-diphosphate reductase alpha chain: Anae109_1384, Anae109_2198.
8. dUDP <=> dUTP. ATP + dUDP <=> ADP + dUTP (R02331, EC 2.7.4.6). Catalysed by nucleoside-diphosphate kinase: Anae109_2182.

Pyrimidine deoxyribonucleotide biosynthesis, UDP => dTTP (module M00938, partly present)
1. UDP <=> dUDP. Reaction R02018 (Anae109_1384, Anae109_2198), as in step 7 of module M00053.
2. dUDP <=> dUTP. Reaction R02331 (Anae109_2182), as in step 8 of module M00053.
3. dUTP => dUMP. dUTP + H2O <=> dUMP + Diphosphate (R02100, EC 3.6.1.23). Catalysed by dUTP diphosphatase: Anae109_1147.
4. dUMP => dTMP. 5,10-Methylenetetrahydrofolate + dUMP + NADPH + H+ <=> Tetrahydrofolate + dTMP + NADP+ (R06613, EC 2.1.1.148). Catalysed by thymidylate synthase (FAD): Anae109_1187.
5. dTMP => dTDP. ATP + dTMP <=> ADP + dTDP (R02094, EC 2.7.4.9). Catalysed by dTMP kinase: Anae109_2080, Anae109_3375.
6. dTDP <=> dTTP. ATP + dTDP <=> ADP + dTTP (R02093, EC 2.7.4.6). Catalysed by nucleoside-diphosphate kinase: Anae109_2182.

Adenine ribonucleotide degradation, AMP => Urate (module M00958, partly present)
1. AMP => IMP. Reaction R00181. No gene is listed for this step.
2. IMP => Inosine. IMP + H2O <=> Inosine + Orthophosphate (R01126, EC 3.1.3.5). Catalysed by 5'/3'-nucleotidase: Anae109_0790.
3. From the substrate of step 1: AMP => Adenosine. AMP + H2O <=> Adenosine + Orthophosphate (R00183, EC 3.1.3.5). Catalysed by 5'/3'-nucleotidase: Anae109_0790.
4. Adenosine => Inosine. Adenosine + H2O <=> Inosine + Ammonia (R01560, EC 3.5.4.4). Catalysed by adenosine deaminase: Anae109_0100, Anae109_2517; purine-nucleoside/S-methyl-5'-thioadenosine phosphorylase / adenosine deaminase: Anae109_2697.
5. Inosine <=> Hypoxanthine. Inosine + Orthophosphate <=> Hypoxanthine + alpha-D-Ribose 1-phosphate (R01863, EC 2.4.2.1). Catalysed by purine-nucleoside phosphorylase: Anae109_0663; purine-nucleoside/S-methyl-5'-thioadenosine phosphorylase / adenosine deaminase: Anae109_2697; purine/pyrimidine-nucleoside phosphorylase: Anae109_3497.
6. Hypoxanthine => Xanthine. Reaction R01768 or R01769. No gene is listed for this step.
7. Xanthine => Urate. Reaction R02103 or R02107. No gene is listed for this step.

Guanine ribonucleotide degradation, GMP => Urate (module M00959, partly present)
1. GMP => Guanosine. GMP + H2O <=> Guanosine + Orthophosphate (R01227, EC 3.1.3.5). Catalysed by 5'/3'-nucleotidase: Anae109_0790.
2. Guanosine <=> Guanine. Guanosine + Orthophosphate <=> Guanine + alpha-D-Ribose 1-phosphate (R02147, EC 2.4.2.1). Catalysed by purine-nucleoside phosphorylase: Anae109_0663; purine-nucleoside/S-methyl-5'-thioadenosine phosphorylase / adenosine deaminase: Anae109_2697; purine/pyrimidine-nucleoside phosphorylase: Anae109_3497.
3. Guanine => Xanthine. Reaction R01676. No gene is listed for this step.
4. Xanthine => Urate. Reaction R02103 or R02107. No gene is listed for this step.

Further reactions
* Adenine <=> AMP. AMP + Diphosphate <=> Adenine + 5-Phospho-alpha-D-ribose 1-diphosphate (R00190, EC 2.4.2.7). Catalysed by adenine phosphoribosyltransferase: Anae109_0788.
* Hypoxanthine => IMP. IMP + Diphosphate <=> Hypoxanthine + 5-Phospho-alpha-D-ribose 1-diphosphate (R01132, EC 2.4.2.8). Catalysed by hypoxanthine phosphoribosyltransferase: Anae109_0131.
* GMP => IMP. IMP + Ammonia + NADP+ <=> GMP + NADPH + H+ (R01134, EC 1.7.1.7). Catalysed by GMP reductase: Anae109_3133.
* dGTP => Deoxyguanosine. dGTP + H2O <=> Deoxyguanosine + Triphosphate (R01856, EC 3.1.5.1). Catalysed by dGTPase: Anae109_1270.
* dGMP => Deoxyguanosine. dGMP + H2O <=> Deoxyguanosine + Orthophosphate (R01968, EC 3.1.3.5). Catalysed by 5'/3'-nucleotidase: Anae109_0790.
* Deoxyguanosine <=> Guanine. Deoxyguanosine + Orthophosphate <=> Guanine + 2-Deoxy-D-ribose 1-phosphate (R01969, EC 2.4.2.1). Catalysed by purine-nucleoside phosphorylase: Anae109_0663.
* Guanine => GMP. GMP + Diphosphate <=> Guanine + 5-Phospho-alpha-D-ribose 1-diphosphate (R01229, EC 2.4.2.22, 2.4.2.8). Catalysed by hypoxanthine phosphoribosyltransferase: Anae109_0131; xanthine phosphoribosyltransferase: Anae109_3172.
* dGMP <=> dGDP. ATP + dGMP <=> ADP + dGDP (R02090, EC 2.7.4.8). Catalysed by guanylate kinase: Anae109_2573.
* Uracil => UMP. UMP + Diphosphate <=> Uracil + 5-Phospho-alpha-D-ribose 1-diphosphate (R00966, EC 2.4.2.9). Catalysed by uracil phosphoribosyltransferase: Anae109_0130; pyrimidine operon attenuation protein / uracil phosphoribosyltransferase: Anae109_2194.
* UMP => Uridine. UMP + H2O <=> Uridine + Orthophosphate (R00963, EC 3.1.3.5). Catalysed by 5'/3'-nucleotidase: Anae109_0790.
* Uridine => UMP. ATP + Uridine <=> ADP + UMP (R00964, EC 2.7.1.48). Catalysed by uridine kinase: Anae109_3852.
* Uridine => UMP. GTP + Uridine <=> GDP + UMP (R00968, EC 2.7.1.48). Catalysed by uridine kinase: Anae109_3852.
* Uridine <=> Uracil. Uridine + Orthophosphate <=> Uracil + alpha-D-Ribose 1-phosphate (R01876, EC 2.4.2.2). Catalysed by pyrimidine-nucleoside phosphorylase: Anae109_0662; purine/pyrimidine-nucleoside phosphorylase: Anae109_3497.
* CMP => Cytidine. CMP + H2O <=> Cytidine + Orthophosphate (R00511, EC 3.1.3.5). Catalysed by 5'/3'-nucleotidase: Anae109_0790.
* Cytidine => CMP. ATP + Cytidine <=> ADP + CMP (R00513, EC 2.7.1.48). Catalysed by uridine kinase: Anae109_3852.
* CMP <=> CDP. ATP + CMP <=> ADP + CDP (R00512, EC 2.7.4.25). Catalysed by CMP/dCMP kinase: Anae109_2309.
* Cytidine => CMP. GTP + Cytidine <=> GDP + CMP (R00517, EC 2.7.1.48). Catalysed by uridine kinase: Anae109_3852.
* Cytidine => Uridine. Cytidine + H2O <=> Uridine + Ammonia (R01878, EC 3.5.4.5). Catalysed by cytidine deaminase: Anae109_0665.
* Cytidine <=> Cytosine. Cytidine + Orthophosphate <=> Cytosine + alpha-D-Ribose 1-phosphate (R02296, EC 2.4.2.2). Catalysed by pyrimidine-nucleoside phosphorylase: Anae109_0662; purine/pyrimidine-nucleoside phosphorylase: Anae109_3497.
* dCMP => dUMP. dCMP + H2O <=> dUMP + Ammonia (R01663, EC 3.5.4.12). Catalysed by dCMP deaminase: Anae109_2261.
* dUMP => dUDP. ATP + dUMP <=> ADP + dUDP (R02098, EC 2.7.4.9). Catalysed by dTMP kinase: Anae109_2080, Anae109_3375.
* dUMP => Deoxyuridine. dUMP + H2O <=> Deoxyuridine + Orthophosphate (R02102, EC 3.1.3.5). Catalysed by 5'/3'-nucleotidase: Anae109_0790.
* dCMP => Deoxycytidine. dCMP + H2O <=> Deoxycytidine + Orthophosphate (R01664, EC 3.1.3.5). Catalysed by 5'/3'-nucleotidase: Anae109_0790.
* dCMP <=> dCDP. ATP + dCMP <=> ADP + dCDP (R01665, EC 2.7.4.25). Catalysed by CMP/dCMP kinase: Anae109_2309.
* Deoxycytidine => Deoxyuridine. Deoxycytidine + H2O <=> Deoxyuridine + Ammonia (R02485, EC 3.5.4.5). Catalysed by cytidine deaminase: Anae109_0665.
* dTMP => Thymidine. dTMP + H2O <=> Thymidine + Orthophosphate (R01569, EC 3.1.3.5). Catalysed by 5'/3'-nucleotidase: Anae109_0790.
* Thymidine <=> Thymine. Thymidine + Orthophosphate <=> Thymine + 2-Deoxy-D-ribose 1-phosphate (R01570, EC 2.4.2.2). Catalysed by pyrimidine-nucleoside phosphorylase: Anae109_0662; purine/pyrimidine-nucleoside phosphorylase: Anae109_3497.
* dTTP => dTMP. dTTP + H2O <=> dTMP + Diphosphate (R11323, EC 3.6.1.9, 3.6.1.-). Catalysed by nucleoside triphosphate diphosphatase: Anae109_2716; nucleoside triphosphate pyrophosphatase: Anae109_1366.
* Adenosine <=> Adenine. Adenosine + Orthophosphate <=> Adenine + alpha-D-Ribose 1-phosphate (R01561, EC 2.4.2.1). Catalysed by purine-nucleoside phosphorylase: Anae109_0663; purine-nucleoside/S-methyl-5'-thioadenosine phosphorylase / adenosine deaminase: Anae109_2697; purine/pyrimidine-nucleoside phosphorylase: Anae109_3497.
* Xanthine => Xanthosine 5'-phosphate. Xanthosine 5'-phosphate + Diphosphate <=> Xanthine + 5-Phospho-alpha-D-ribose 1-diphosphate (R02142, EC 2.4.2.22, 2.4.2.8). Catalysed by hypoxanthine phosphoribosyltransferase: Anae109_0131; xanthine phosphoribosyltransferase: Anae109_3172.
* Xanthosine 5'-phosphate => Xanthosine. Xanthosine 5'-phosphate + H2O <=> Xanthosine + Orthophosphate (R02719, EC 3.1.3.5). Catalysed by 5'/3'-nucleotidase: Anae109_0790.
* Xanthosine <=> Xanthine. Xanthosine + Orthophosphate <=> Xanthine + alpha-D-Ribose 1-phosphate (R02297, EC 2.4.2.1). Catalysed by purine-nucleoside phosphorylase: Anae109_0663; purine/pyrimidine-nucleoside phosphorylase: Anae109_3497.
* ATP => AMP. ATP + H2O <=> AMP + Diphosphate (R00087, EC 3.6.1.9). Catalysed by nucleoside triphosphate diphosphatase: Anae109_2716.
* GTP => GMP. GTP + H2O <=> GMP + Diphosphate (R00426, EC 3.6.1.9). Catalysed by nucleoside triphosphate diphosphatase: Anae109_2716.
* UTP => UMP. UTP + H2O <=> UMP + Diphosphate (R00662, EC 3.6.1.9, 3.6.1.-). Catalysed by nucleoside triphosphate diphosphatase: Anae109_2716; nucleoside triphosphate pyrophosphatase: Anae109_1366.
* CTP => CMP. CTP + H2O <=> CMP + Diphosphate (R00515, EC 3.6.1.9, 3.6.1.-). Catalysed by nucleoside triphosphate diphosphatase: Anae109_2716; nucleoside triphosphate pyrophosphatase: Anae109_1366.
* XTP => Xanthosine 5'-phosphate. XTP + H2O <=> Xanthosine 5'-phosphate + Diphosphate (R02720, EC 3.6.1.66). Catalysed by XTP/dITP diphosphohydrolase: Anae109_3424.
* dIDP <=> dITP. ATP + dIDP <=> ADP + dITP (R03530, EC 2.7.4.6). Catalysed by nucleoside-diphosphate kinase: Anae109_2182.
* dITP => 2'-Deoxyinosine 5'-phosphate. dITP + H2O <=> 2'-Deoxyinosine 5'-phosphate + Diphosphate (R03531, EC 3.6.1.66). Catalysed by XTP/dITP diphosphohydrolase: Anae109_3424.
* 2'-Deoxyinosine 5'-phosphate => Deoxyinosine. 2'-Deoxyinosine 5'-phosphate + H2O <=> Deoxyinosine + Orthophosphate (R12958, EC 3.1.3.5). Catalysed by 5'/3'-nucleotidase: Anae109_0790.
* Deoxyinosine <=> Hypoxanthine. Deoxyinosine + Orthophosphate <=> Hypoxanthine + 2-Deoxy-D-ribose 1-phosphate (R02748, EC 2.4.2.1). Catalysed by purine-nucleoside phosphorylase: Anae109_0663.
* IDP <=> ITP. ATP + IDP <=> ADP + ITP (R00722, EC 2.7.4.6). Catalysed by nucleoside-diphosphate kinase: Anae109_2182.
* dAMP <=> dADP. ATP + dAMP <=> ADP + dADP (R01547, EC 2.7.4.3). Catalysed by adenylate kinase: Anae109_1932.
* dAMP => Deoxyadenosine. dAMP + H2O <=> Deoxyadenosine + Orthophosphate (R02088, EC 3.1.3.5). Catalysed by 5'/3'-nucleotidase: Anae109_0790.
* Deoxyadenosine => Deoxyinosine. Deoxyadenosine + H2O <=> Deoxyinosine + Ammonia (R02556, EC 3.5.4.4). Catalysed by adenosine deaminase: Anae109_0100, Anae109_2517.
* Deoxyadenosine <=> Adenine. Deoxyadenosine + Orthophosphate <=> Adenine + 2-Deoxy-D-ribose 1-phosphate (R02557, EC 2.4.2.1). Catalysed by purine-nucleoside phosphorylase: Anae109_0663.

Modules complete in this genome
* Adenine ribonucleotide biosynthesis, IMP => ADP,ATP (M00049)
* Guanine ribonucleotide biosynthesis, IMP => GDP,GTP (M00050)
* Pyrimidine ribonucleotide biosynthesis, UMP => UDP/UTP,CDP/CTP (M00052)
